AGORA2 Streptococcus pneumoniae GA43380: Arginine and proline metabolism
Organism: Streptococcus pneumoniae GA43380
14 reactions and 10 genes.

1. 5-deoxyadenosine nuclosidase
   5-Deoxyadenosine + H2O => 5-deoxyribose + Adenine  (cytosol)

2. Adenosylmethionine Decarboxylase, EC 4.1.1.50
   S-Adenosyl-L-methionine + H+ => S-Adenosylmethioninamine + CO2  (cytosol)
   Rhea 15984; KEGG R00178; MetaNetX MNXR95455

3. Arginine deiminase, EC 3.5.3.6
   L-arginine + H2O => L-citrulline + Ammonium  (cytosol)
   Genes: SPAR78_RS13360
   MetaNetX MNXR81722

4. arginine decarboxylase, EC 4.1.1.19
   L-arginine + H+ => agmatinium(2+) + CO2  (cytosol)
   Genes: SPAR78_RS07820
   MetaNetX MNXR778

5. Agmantine deiminase, EC 3.5.3.12
   agmatinium(2+) + H2O => N-Carbamoylputrescine + Ammonium  (cytosol)
   Genes: SPAR78_RS07850
   MetaNetX MNXR81576

6. Carbamate kinase, EC 2.7.2.2
   ATP + CO2 + Ammonium <=> ADP + Carbamoyl phosphate + 2 H+  (cytosol)
   Genes: SPAR78_RS13370
   MetaNetX MNXR81878

7. L-Erythro-4-Hydroxyglutamate:2-Oxoglutarate Aminotransferase, EC 2.6.1.1
   2-Oxoglutarate + erythro-4-hydroxy-L-glutamate(1-) => 4-hydroxy-2-oxoglutarate(2-) + L-glutamate  (cytosol)
   Genes: SPAR78_RS07600
   MetaNetX MNXR33771

8. 2-dehydro-3-deoxy-phosphogluconate aldolase, EC 4.1.2.14
   4-hydroxy-2-oxoglutarate(2-) <=> glyoxylate + Pyruvate  (cytosol)
   Genes: SPAR78_RS05015 and SPAR78_RS05015
   MetaNetX MNXR1487

9. glutamate 5-kinase, EC 2.7.2.11
   ATP + L-glutamate => ADP + L-Glutamate 5-phosphate  (cytosol)
   Genes: 760819.3.933.peg
   MetaNetX MNXR32778

10. Glutamate-5-semialdehyde dehydrogenase, reversible, EC 1.2.1.41
   L-Glutamate 5-phosphate + H+ + NADPH <=> L-Glutamate 5-semialdehyde + NADP+ + phosphate  (cytosol)
   Genes: 760819.3.934.peg
   MetaNetX MNXR2454

11. methylthioadenosine nucleosidase, EC 3.2.2.16
   5-Methylthioadenosine + H2O => 5-Methylthio-D-ribose + Adenine  (cytosol)
   Genes: SPAR78_RS08195 and SPAR78_RS08195
   MetaNetX MNXR3638

12. ornithine transaminase, EC 2.6.1.13
   2-Oxoglutarate + Ornithine => L-Glutamate 5-semialdehyde + L-glutamate  (cytosol)
   MetaNetX MNXR32050

13. L-ProlineNADP+ 5-oxidoreductase, EC 1.5.1.2
   NADP+ + L-proline <=> 1-Pyrroline-5-carboxylate + 2 H+ + NADPH  (cytosol)
   Genes: SPAR78_RS07910
   MetaNetX MNXR7299

14. L-ProlineNAD+ 5-Oxidoreductase, EC 1.5.1.2, 1.5.99.8
   NAD+ + L-proline => 1-Pyrroline-5-carboxylate + 2 H+ + NADH  (cytosol)
   Genes: SPAR78_RS07910
   Rhea 14108; KEGG R01248; MetaNetX MNXR102303

Genes: SPAR78_RS07850, SPAR78_RS13360, SPAR78_RS07820, SPAR78_RS13370, SPAR78_RS05015, SPAR78_RS07600, 760819.3.934.peg, 760819.3.933.peg, SPAR78_RS08195, SPAR78_RS07910